Fructose and mannose metabolism in Anabaena sp. PCC 7108
Subsystem of Anabaena_sp__PCC_7108_net_KBase_model (jackmeersman/ComputationalBiologyResearch), a genome-scale metabolic model of Anabaena sp. PCC 7108. It holds 7 reactions and 11 genes.
The model file names no subsystems; reactions are grouped by the subsystem or pathway that their identifiers have in BiGG, VMH, KEGG or MetaCyc, so a group may be only a fragment of its pathway.

1. D-Fructose 1-phosphate D-glyceraldehyde-3-phosphate-lyase (rxn01870_c0), EC 4.1.2.13
   D-fructose-1-phosphate <=> Glycerone-phosphate + D-Glyceraldehyde  (cytosol_0)
   Genes: kb|g.32082.CDS.3480

2. L-Rhamnulose-1-phosphate lactaldehyde-lyase (rxn01621_c0), EC 4.1.2.19
   L-Rhamnulose 1-phosphate <=> Glycerone-phosphate + L-Lactaldehyde  (cytosol_0)
   Genes: kb|g.32082.CDS.1322

3. D-Glucitol:NAD+ 2-oxidoreductase (rxn00634_c0), EC 1.1.1.124, 1.1.1.138, 1.1.1.14
   NAD + Sorbitol <=> NADH + H+ + D-Fructose  (cytosol_0)
   Genes: kb|g.32082.CDS.3533 or kb|g.32082.CDS.3985 or kb|g.32082.CDS.2306

4. L-Fuconate hydro-lyase (rxn02617_c0), EC 4.2.1.68
   L-Fuconate <=> H2O + 2-Dehydro-3-deoxy-L-fuconate  (cytosol_0)
   Genes: kb|g.32082.CDS.3757

5. D-Mannose 6-phosphate 1,6-phosphomutase (rxn01329_c0), EC 5.4.2.8
   D-mannose-6-phosphate <=> D-Mannose1-phosphate  (cytosol_0)
   Genes: kb|g.32082.CDS.500 or kb|g.32082.CDS.2545

6. GTP:alpha-D-mannose-1-phosphate guanylyltransferase (rxn00641_c0), EC 2.7.7.13
   GTP + D-Mannose1-phosphate <=> PPi + GDP-mannose  (cytosol_0)
   Genes: ((kb|g.32082.CDS.2249 or kb|g.32082.CDS.500)) or ((kb|g.32082.CDS.500 or kb|g.32082.CDS.2249))

7. GDP:D-mannose-1-phosphate guanylyltransferase (rxn00640_c0), EC 2.7.7.22
   GDP + D-Mannose1-phosphate <=> Phosphate + GDP-mannose  (cytosol_0)
   Genes: ((kb|g.32082.CDS.4077 or kb|g.32082.CDS.5260)) or ((kb|g.32082.CDS.5260 or kb|g.32082.CDS.4077))